One subsystem of bg11-EX_photon_e:127.48-control_30Context_Model (extrevaro/e-merlin), a genome-scale metabolic model of an organism or community that the file does not name: 19 reactions and 21 genes.
The model file names no subsystems; reactions are grouped by the subsystem or pathway that their identifiers have in BiGG, VMH, KEGG or MetaCyc, so a group may be only a fragment of its pathway.

- H2O + Indole 3 acetamide C10H10N2O -> Ammonium + Indole 3 acetate C10H8NO2 in the cytosol. Amidase (EC 3.5.1.4), encoded by SGL_RS15160.
- H2O + 2 Phenylacetamide C8H9NO -> Ammonium + Phenylacetic acid in the cytosol. Amidase (EC 3.5.1.11, 3.5.1.4), encoded by SGL_RS15160.
- H2O + D-Erythrose 4-phosphate + Phosphoenolpyruvate -> Phosphate + 2-Dehydro-3-deoxy-D-arabino-heptonate 7-phosphate in the cytosol. 3-deoxy-D-arabino-heptulosonate 7-phosphate synthetase (EC 2.5.1.54), encoded by SGL_RS03435.
- 2-Dehydro-3-deoxy-D-arabino-heptonate 7-phosphate -> Phosphate + 3-Dehydroquinate in the cytosol. 3-dehydroquinate synthase (EC 4.2.3.4), encoded by SGL_RS09600.
- 3-Dehydroquinate -> H2O + 3-Dehydroshikimate in the cytosol. 3-dehydroquinate dehydratase, irreversible (EC 4.2.1.10), encoded by SGL_RS06095.
- H+ + NADPH + 3-Dehydroshikimate -> NADP+ + Shikimate in the cytosol. Shikimate dehydrogenase (EC 1.1.1.25, 1.1.1.282), encoded by SGL_RS17415.
- ATP C10H12N5O13P3 + Shikimate -> ADP C10H12N5O10P2 + H+ + Shikimate 5-phosphate in the cytosol. Shikimate kinase (EC 2.7.1.71), encoded by SGL_RS03075.
- Phosphoenolpyruvate + Shikimate 5-phosphate -> Phosphate + 5-O-(1-Carboxyvinyl)-3-phosphoshikimate in the cytosol. 3-phosphoshikimate 1-carboxyvinyltransferase (EC 2.5.1.19), encoded by SGL_RS11755.
- 5-O-(1-Carboxyvinyl)-3-phosphoshikimate -> Phosphate + Chorismate in the cytosol. Chorismate synthase (EC 4.2.3.5), encoded by SGL_RS06190.
- Chorismate -> Prephenate in the cytosol. Chorismate mutase (EC 5.4.99.5), encoded by SGL_RS15675.
- NAD+ + Prephenate -> NADH + 3-(4-Hydroxyphenyl)pyruvate + CO2 in the cytosol. Prephenate dehydrogenase (EC 1.3.1.12), encoded by SGL_RS09070.
- 2-Oxoglutarate + L-Tyrosine <-> 3-(4-Hydroxyphenyl)pyruvate + L-Glutamate in the cytosol. Tyrosine transaminase (EC 2.6.1.1, 2.6.1.5, 2.6.1.57), encoded by SGL_RS08515 or SGL_RS13785 or SGL_RS16530.
- 2-Oxoglutarate + L-Phenylalanine <-> L-Glutamate + Phenylpyruvate in the cytosol. Phenylalanine transaminase (EC 2.6.1.1, 2.6.1.5, 2.6.1.57), encoded by SGL_RS08515 or SGL_RS13785 or SGL_RS16530.
- H+ + Prephenate -> H2O + CO2 + Phenylpyruvate in the cytosol. Prephenate dehydratase (EC 4.2.1.51, 4.2.1.91), encoded by SGL_RS03135.
- L-Glutamine + Chorismate -> H+ + L-Glutamate + Pyruvate + Anthranilate in the cytosol. Anthranilate synthase (EC 4.1.3.27), encoded by SGL_RS02440 and SGL_RS13880.
- 5-Phospho-alpha-D-ribose 1-diphosphate + Anthranilate -> Diphosphate + N-(5-Phospho-D-ribosyl)anthranilate in the cytosol. Anthranilate phosphoribosyltransferase (EC 2.4.2.18), encoded by SGL_RS07485.
- N-(5-Phospho-D-ribosyl)anthranilate -> 1-(2-Carboxyphenylamino)-1-deoxy-D-ribulose 5-phosphate in the cytosol. Phosphoribosylanthranilate isomerase (irreversible) (EC 5.3.1.24), encoded by SGL_RS12060.
- H+ + 1-(2-Carboxyphenylamino)-1-deoxy-D-ribulose 5-phosphate -> H2O + CO2 + C'-(3-Indolyl)-glycerol 3-phosphate in the cytosol. Indole-3-glycerol-phosphate synthase (EC 4.1.1.48), encoded by SGL_RS16890.
- C'-(3-Indolyl)-glycerol 3-phosphate + L-Serine -> H2O + Glyceraldehyde 3-phosphate + L-Tryptophan in the cytosol. Tryptophan synthase (indoleglycerol phosphate) (EC 4.2.1.20), encoded by SGL_RS03395 and SGL_RS16740.

Genes: SGL_RS15675, SGL_RS06190, SGL_RS15160, SGL_RS07485, SGL_RS02440, SGL_RS13880, SGL_RS03435, SGL_RS16890, SGL_RS09600, SGL_RS06095, SGL_RS17415, SGL_RS03075, SGL_RS03395, SGL_RS16740, SGL_RS09070, SGL_RS03135, SGL_RS12060, SGL_RS11755, SGL_RS08515, SGL_RS13785, SGL_RS16530

Subsystem: Tyrosine, Tryptophan, and Phenylalanine Metabolism